Terpenoid backbone biosynthesis in Lacticaseibacillus paracasei subsp. paracasei Lpp49
Subsystem of Lactobacillus paracasei subsp. paracasei Lpp49 (Tjmoutinho/Lactobacillus), a genome-scale metabolic model of Lacticaseibacillus paracasei subsp. paracasei Lpp49. It holds 9 reactions and 10 genes.
The model file names no subsystems; reactions are grouped by the subsystem or pathway that their identifiers have in BiGG, VMH, KEGG or MetaCyc, so a group may be only a fragment of its pathway.

1. ATP:(R)-mevalonate 5-phosphotransferase (rxn01607_c), EC 2.7.1.36
   ATP + Mevalonic acid <=> ADP + H+ + 5-phosphomevalonate  (cytosol)
   Genes: 1256213_._3_._peg_._1838

2. ATP:(R)-5-phosphomevalonate phosphotransferase (rxn02322_c), EC 2.7.4.2
   ATP + H+ + 5-phosphomevalonate <=> ADP + 5-diphosphomevalonate  (cytosol)
   Genes: 1256213_._3_._peg_._2180

3. ATP:(R)-5-diphosphomevalonate carboxy-lyase (adding ATP; isopentenyl-diphosphate-forming) (rxn00829_c), EC 4.1.1.33
   ATP + 5-diphosphomevalonate => ADP + Phosphate + CO2 + Isopentenyldiphosphate  (cytosol)
   Genes: 1256213_._3_._peg_._1837

4. trans,trans-Farnesyl-diphosphate:isopentenyl-diphosphate farnesyltranstransferase (rxn01486_c), EC 2.5.1.29
   Isopentenyldiphosphate + Farnesyldiphosphate => PPi + H+ + Geranylgeranyl diphosphate  (cytosol)
   Genes: (1256213_._3_._peg_._398 or 1256213_._3_._peg_._897) or 1256213_._3_._peg_._896

5. Isopentenyl-diphosphate delta3-delta2-isomerase (rxn00830_c), EC 5.3.3.2
   Isopentenyldiphosphate <=> DMAPP  (cytosol)
   Genes: 1256213_._3_._peg_._1836

6. Dimethylallyl-diphosphate:isopentenyl-diphosphate (rxn01213_c), EC 2.5.1.1
   Isopentenyldiphosphate + DMAPP => PPi + H+ + Geranyldiphosphate  (cytosol)
   Genes: 1256213_._3_._peg_._1018

7. Geranyl-diphosphate:isopentenyl-diphosphate geranyltrans-transferase (rxn01466_c), EC 2.5.1.10
   Isopentenyldiphosphate + Geranyldiphosphate => PPi + H+ + Farnesyldiphosphate  (cytosol)
   Genes: 1256213_._3_._peg_._1018 or 1256213_._3_._peg_._1018

8. Undecaprenyl diphosphate synthase (rxn09345_c), EC 2.5.1.31
   8 Isopentenyldiphosphate + Farnesyldiphosphate <=> 8 PPi + 8 H+ + Bactoprenyl diphosphate  (cytosol)
   Genes: 1256213_._3_._peg_._962

9. (R)-Mevalonate:NAD+ oxidoreductase (CoA-acetylating) (rxn01500_c), EC 1.1.1.88
   2 NAD + CoA + Mevalonic acid <=> 2 NADH + 2 H+ + HMG-CoA  (cytosol)
   Genes: 1256213_._3_._peg_._598

Genes: 1256213_._3_._peg_._398, 1256213_._3_._peg_._897, 1256213_._3_._peg_._896, 1256213_._3_._peg_._1836, 1256213_._3_._peg_._1837, 1256213_._3_._peg_._1838, 1256213_._3_._peg_._598, 1256213_._3_._peg_._1018, 1256213_._3_._peg_._2180, 1256213_._3_._peg_._962